12918_2017_441_MOESM3_ESM (jcapels/boimmg): Valine, leucine and isoleucine degradation
Organism: an organism or community that the file does not name
31 reactions and 21 genes.

1. hydroxymethylglutaryl-coa lyase, EC 4.1.3.4
   Hydroxymethylglutaryl-CoA → Acetoacetate + Acetyl-CoA + H+  (mitochondrion)
   Genes: NSV4U007517.m.25726

2. methylglutaconyl-coa hydratase
   Hydroxymethylglutaryl-CoA ⇌ 3-Methylglutaconyl-CoA + H2O  (mitochondrion)
   Genes: NSV4U007915.m.26248

3. hydroxymethylglutaryl-coa synthase, EC 2.3.3.10
   Acetoacetyl-CoA + Acetyl-CoA + H2O → CoA + Hydroxymethylglutaryl-CoA  (cytoplasm)
   Genes: evm.model.NODE_378_length_18379_cov_44.799171.3

4. 2-oxoisovalerate dehydrogenase (acylating; 3-methyl-2-oxopentanoate), mitochondrial, EC 1.2.1, 1.2.1.25
   (S)-3-Methyl-2-oxopentanoate + CoA + NAD+ → (S)-2-Methylbutanoyl-CoA + CO2 + NADH  (mitochondrion)
   Genes: evm.model.NODE_12998_length_82613_cov_45.756855.2 or evm.model.NODE_20335_length_78599_cov_23.928879.5 or NSV4U006503.m.24408 or NSV4U006503.m.24409

5. 2-methylacyl-coa dehydrogenase, trans-2-Methylbut-2-enoyl-CoA forming
   (S)-2-Methylbutanoyl-CoA + FAD → trans-2-Methylbut-2-enoyl-CoA + FADH2  (mitochondrion)
   Genes: evm.model.NODE_612_length_19930_cov_53.298798.5

6. enoyl-coa hydratase, 3-Hydroxy-2-methylbutyryl-CoA forming
   trans-2-Methylbut-2-enoyl-CoA + H2O → (S)-3-Hydroxy-2-methylbutyryl-CoA  (mitochondrion)
   Genes: evm.model.NODE_7751_length_15947_cov_24.350849.4

7. (2S,3S)-3-hydroxy-2-methylbutanoyl-CoA:NAD+ oxidoreductase
   (S)-3-Hydroxy-2-methylbutyryl-CoA + NAD+ ⇌ 2-Methyl-3-acetoacetyl-CoA + H+ + NADH  (mitochondrion)
   Genes: evm.model.NODE_4790_length_3560_cov_26.018259.1 or NSV4U002422.m.18347

8. Acetyl-CoA C-acyltransferase
   2-Methyl-3-acetoacetyl-CoA + CoA → Acetyl-CoA + Propanoyl-CoA  (mitochondrion)
   Genes: evm.model.NODE_6174_length_37662_cov_30.976820.4

9. dihydrolipoamide dehydrogenase (E3), mitochondrial
   Dihydrolipoamide + NAD+ ⇌ H+ + Lipoamide + NADH  (mitochondrion)
   Genes: evm.model.NODE_16842_length_36323_cov_29.804449.13

10. 3-methyl-2-oxobutanoate dehydrogenase, 2-Methyl-1-hydroxybutyl-ThPP transforming
   2-Methyl-1-hydroxybutyl-ThPP + Lipoamide → S-(2-Methylbutanoyl)-dihydrolipoamide + Thiamine diphosphate  (mitochondrion)
   Genes: evm.model.NODE_12998_length_82613_cov_45.756855.2 and (NSV4U006503.m.24408 or NSV4U006503.m.24409)

11. dihydrolipoyllysine-residue (2-methylpropanoyl)transferase, 2-Methylbutanoyl-CoA forming
   S-(2-Methylbutanoyl)-dihydrolipoamide + CoA → (S)-2-Methylbutanoyl-CoA + Dihydrolipoamide  (mitochondrion)
   Genes: evm.model.NODE_20335_length_78599_cov_23.928879.5

12. 3-methyl-2-oxobutanoate dehydrogenase, EC 1.2.4.4
   3-Methyl-2-oxobutanoate + H+ + Thiamine diphosphate → 2-Methyl-1-hydroxypropyl-ThPP + CO2  (mitochondrion)
   Genes: evm.model.NODE_12998_length_82613_cov_45.756855.2 and (NSV4U006503.m.24408 or NSV4U006503.m.24409)

13. 3-methyl-2-oxobutanoate dehydrogenase, 2-Methyl-1-hydroxypropyl-ThPP transforming
   2-Methyl-1-hydroxypropyl-ThPP + Lipoamide → S-(2-Methylpropanoyl)-dihydrolipoamide + Thiamine diphosphate  (mitochondrion)
   Genes: evm.model.NODE_12998_length_82613_cov_45.756855.2 and (NSV4U006503.m.24408 or NSV4U006503.m.24409)

14. dihydrolipoyllysine-residue (2-methylpropanoyl)transferase, Isobutyryl-CoA forming
   S-(2-Methylpropanoyl)-dihydrolipoamide + CoA → Dihydrolipoamide + Isobutyryl-CoA  (mitochondrion)
   Genes: evm.model.NODE_20335_length_78599_cov_23.928879.5

15. 2-methylacyl-coa dehydrogenase, 2-Methylprop-2-enoyl-CoA forming
   FAD + Isobutyryl-CoA → 2-Methylprop-2-enoyl-CoA + FADH2  (mitochondrion)
   Genes: evm.model.NODE_612_length_19930_cov_53.298798.5

16. enoyl-coa hydratase, 3-Hydroxyisobutyryl-CoA forming
   2-Methylprop-2-enoyl-CoA + H2O → (S)-3-Hydroxyisobutyryl-CoA  (mitochondrion)
   Genes: evm.model.NODE_7751_length_15947_cov_24.350849.4

17. 3-hydroxyisobutyryl-coa hydrolase, mitochondrial, EC 3.1.2.4
   (S)-3-Hydroxyisobutyryl-CoA + H2O → (S)-3-Hydroxyisobutyrate + CoA + H+  (mitochondrion)
   Genes: NSV4U005080.m.22448

18. 3-Hydroxy-2-methylpropanoate:NAD+ oxidoreductase, EC 1.1.1.31, 1.1.1.35
   (S)-3-Hydroxyisobutyrate + NAD+ ⇌ H+ + (S)-Methylmalonate semialdehyde + NADH  (mitochondrion)
   Genes: evm.model.NODE_4790_length_3560_cov_26.018259.1 or NSV4U002422.m.18347

19. aldehyde dehydrogenase (NAD+), EC 1.2.1.3
   H2O + (S)-Methylmalonate semialdehyde + NAD+ → 2 H+ + Methylmalonate + NADH  (mitochondrion)
   Genes: evm.model.NODE_13267_length_38606_cov_34.764957.8

20. methylmalonate-semialdehyde dehydrogenase (acylating), EC 1.2.1.27
   CoA + (S)-Methylmalonate semialdehyde + NAD+ → CO2 + NADH + Propanoyl-CoA  (mitochondrion)
   Genes: evm.model.NODE_7521_length_97004_cov_27.179478.30 or NSV4U004025.m.20877

21. 3-methyl-2-oxobutanoate dehydrogenase, 3-Methyl-2-oxopentanoate transforming
   (S)-3-Methyl-2-oxopentanoate + H+ + Thiamine diphosphate → 2-Methyl-1-hydroxybutyl-ThPP + CO2  (mitochondrion)
   Genes: evm.model.NODE_12998_length_82613_cov_45.756855.2 and (NSV4U006503.m.24408 or NSV4U006503.m.24409)

22. 3-methyl-2-oxobutanoate dehydrogenase, 4-Methyl-2-oxopentanoate transforming
   4-Methyl-2-oxopentanoate + H+ + Thiamine diphosphate → 3-Methyl-1-hydroxybutyl-ThPP + CO2  (mitochondrion)
   Genes: evm.model.NODE_12998_length_82613_cov_45.756855.2 and (NSV4U006503.m.24408 or NSV4U006503.m.24409)

23. 3-methyl-2-oxobutanoate dehydrogenase, 3-Methyl-1-hydroxybutyl-ThPP transforming
   3-Methyl-1-hydroxybutyl-ThPP + Lipoamide → S-(3-Methylbutanoyl)-dihydrolipoamide + Thiamine diphosphate  (mitochondrion)
   Genes: evm.model.NODE_12998_length_82613_cov_45.756855.2 and (NSV4U006503.m.24408 or NSV4U006503.m.24409)

24. dihydrolipoyllysine-residue (2-methylpropanoyl)transferase, Isovaleryl-CoA forming
   S-(3-Methylbutanoyl)-dihydrolipoamide + CoA → Dihydrolipoamide + Isovaleryl-CoA  (mitochondrion)
   Genes: evm.model.NODE_20335_length_78599_cov_23.928879.5

25. isovaleryl-coa dehydrogenase
   FAD + Isovaleryl-CoA → 3-Methylbut-2-enoyl-CoA + FADH2  (mitochondrion)
   Genes: evm.model.NODE_612_length_19930_cov_53.298798.5

26. enoyl-coa hydratase, 3-Hydroxyisovaleryl-CoA forming
   3-Methylbut-2-enoyl-CoA + H2O ⇌ 3-Hydroxyisovaleryl-CoA  (mitochondrion)
   Genes: evm.model.NODE_7751_length_15947_cov_24.350849.4

27. methylcrotonoyl-coa carboxylase, EC 6.4.1.4
   3-Methylbut-2-enoyl-CoA + ATP + Bicarbonate → 3-Methylglutaconyl-CoA + ADP + Phosphate  (mitochondrion)
   Genes: evm.model.NODE_6552_length_109823_cov_27.990576.28 and evm.model.NODE_1733_length_47506_cov_33.330063.17

28. branched-chain-amino-acid transaminase
   (S)-3-Methyl-2-oxopentanoate + L-Glutamate ⇌ 2-Oxoglutarate + L-Isoleucine  (cytoplasm)
   Genes: NSV4U001844.m.17353

29. branched-chain-amino-acid transaminase, glutamate forming
   2-Oxoglutarate + L-Leucine ⇌ 4-Methyl-2-oxopentanoate + L-Glutamate  (cytoplasm)
   Genes: NSV4U001844.m.17353

30. branched-chain-amino-acid transaminase, glutamate forming, chloroplast
   2-Oxoglutarate + L-Leucine ⇌ 4-Methyl-2-oxopentanoate + L-Glutamate  (H)
   Genes: NSV4U001844.m.17353

31. branched-chain-amino-acid transaminase, chloroplast, EC 2.6.1.42
   (S)-3-Methyl-2-oxopentanoate + L-Glutamate ⇌ 2-Oxoglutarate + L-Isoleucine  (H)
   Genes: evm.model.NODE_5457_length_19116_cov_28.227348.4

Genes: evm.model.NODE_16842_length_36323_cov_29.804449.13, evm.model.NODE_6174_length_37662_cov_30.976820.4, evm.model.NODE_13267_length_38606_cov_34.764957.8, evm.model.NODE_20335_length_78599_cov_23.928879.5, evm.model.NODE_7751_length_15947_cov_24.350849.4, NSV4U005080.m.22448, NSV4U007517.m.25726, evm.model.NODE_4790_length_3560_cov_26.018259.1, NSV4U002422.m.18347, evm.model.NODE_612_length_19930_cov_53.298798.5, evm.model.NODE_6552_length_109823_cov_27.990576.28, evm.model.NODE_1733_length_47506_cov_33.330063.17, NSV4U007915.m.26248, evm.model.NODE_378_length_18379_cov_44.799171.3, evm.model.NODE_7521_length_97004_cov_27.179478.30, NSV4U004025.m.20877, evm.model.NODE_12998_length_82613_cov_45.756855.2, NSV4U006503.m.24408, NSV4U006503.m.24409, NSV4U001844.m.17353, evm.model.NODE_5457_length_19116_cov_28.227348.4